Metabolic pathways - Pectobacterium versatile (part 8 of 9)
KEGG pathway pvz01100
Organism: Pectobacterium versatile (Prokaryotes > Bacteria > Enterobacteria > Pectobacterium)
Genes are placed on KEGG's reference pathway by orthology. The organism may not use every step.

[Further reactions]
- 5-Dehydro-4-deoxy-D-glucarate <=> 2-Hydroxy-3-oxopropanoate. 5-Dehydro-4-deoxy-D-glucarate <=> Pyruvate + 2-Hydroxy-3-oxopropanoate (R02754, EC 4.1.2.20). Catalysed by 2-dehydro-3-deoxyglucarate aldolase: garL.
- D-Glucarate <=> 2-Dehydro-3-deoxy-D-glucarate. D-Glucarate <=> 2-Dehydro-3-deoxy-D-glucarate + H2O (R08056, EC 4.2.1.40). Catalysed by glucarate dehydratase: gudD.
- L-Gulonate <=> D-Fructuronate. L-Gulonate + NAD+ <=> D-Fructuronate + NADH + H+ (R10848, EC 1.1.1.380). Catalysed by L-gulonate 5-dehydrogenase: rspB (OA04_09230).
- L-Xylulose <=> L-Xylulose 1-phosphate. ATP + L-Xylulose <=> ADP + L-Xylulose 1-phosphate (R01902, EC 2.7.1.5). Catalysed by rhamnulokinase: rhaB (OA04_05110).
- L-Xylulose 1-phosphate <=> Glycolaldehyde. L-Xylulose 1-phosphate <=> Glycerone phosphate + Glycolaldehyde (R01785, EC 4.1.2.19). Catalysed by rhamnulose-1-phosphate aldolase: rhaD (OA04_05090).
- L-Arabinose <=> L-Ribulose (R01761, EC 5.3.1.4). Catalysed by L-arabinose isomerase: araA (OA04_22320).
- O-Succinyl-L-homoserine <=> 2-Oxobutanoate. O-Succinyl-L-homoserine + H2O <=> 2-Oxobutanoate + Succinate + Ammonia (R00999, EC 2.5.1.48). Catalysed by cystathionine gamma-synthase: metB.
- O-Succinyl-L-homoserine <=> L-Homocysteine. O-Succinyl-L-homoserine + Hydrogen sulfide <=> L-Homocysteine + Succinate (R01288, EC 2.5.1.48). Catalysed by cystathionine gamma-synthase: metB.
- Indolepyruvate <=> Indole-3-acetaldehyde. Indolepyruvate <=> Indole-3-acetaldehyde + CO2 (R01974, EC 4.1.1.74). Catalysed by indolepyruvate decarboxylase: ipdC (OA04_36950).
- 3-Hydroxyanthranilate <=> Cinnavalininate. 2 3-Hydroxyanthranilate + 4 Oxygen <=> Cinnavalininate + 2 Superoxide + 2 Hydrogen peroxide + 2 H+ (R02670, EC 1.11.1.21). Catalysed by catalase-peroxidase: katB.
- Nicotinate D-ribonucleotide <=> Nicotinate. Nicotinate D-ribonucleotide + Diphosphate + ADP + Orthophosphate <=> Nicotinate + 5-Phospho-alpha-D-ribose 1-diphosphate + ATP + H2O + H+ (R01724, EC 6.3.4.21). Catalysed by nicotinate phosphoribosyltransferase: pncB (OA04_24810).
- Nicotinate <=> Nicotinamide. Nicotinamide + H2O <=> Nicotinate + Ammonia (R01268, EC 3.5.1.19). Catalysed by nicotinamidase/pyrazinamidase: pncA (OA04_22920).
- Nicotinate D-ribonucleotide <=> Deamino-NAD+. Deamino-NAD+ + H2O <=> AMP + Nicotinate D-ribonucleotide (R03004, EC 3.6.1.22, 3.6.1.9). Catalysed by NAD+ diphosphatase: nudC (OA04_02640); nucleoside triphosphate diphosphatase: mazG.
- Nicotinate D-ribonucleotide <=> Nicotinate D-ribonucleoside. Nicotinate D-ribonucleotide + H2O <=> Nicotinate D-ribonucleoside + Orthophosphate (R03346, EC 3.1.3.5). Catalysed by 5'-nucleotidase / UDP-sugar diphosphatase: ushA.
- Nicotinate D-ribonucleoside <=> Nicotinate. Nicotinate D-ribonucleoside + Orthophosphate <=> Nicotinate + alpha-D-Ribose 1-phosphate + H+ (R02295, EC 2.4.2.1). Catalysed by purine-nucleoside phosphorylase: deoD.
- NAD+ <=> NADP+. ATP + NAD+ <=> ADP + NADP+ (R00104, EC 2.7.1.23). Catalysed by NAD+ kinase: nadK (OA04_08430).
- NAD+ <=> NADP+. NADPH + NAD+ <=> NADP+ + NADH (R00112, EC 1.6.1.1). Catalysed by NAD(P) transhydrogenase: sthA (OA04_43280).
- NAD+ <=> Nicotinamide. NAD+ + Histone N6-acetyl-L-lysine + H2O <=> Nicotinamide + Histone-L-lysine + O-Acetyl-ADP-ribose + H+ (R10633, EC 2.3.1.286). Catalysed by NAD-dependent protein deacetylase/lipoamidase: cobB (OA04_17730).
- NAD+ <=> Nicotinamide. NAD+ + Protein N6-acetyl-L-lysine + H2O <=> Nicotinamide + Protein lysine + O-Acetyl-ADP-ribose + H+ (R10634, EC 2.3.1.286). Catalysed by NAD-dependent protein deacetylase/lipoamidase: cobB.
- NAD+ <=> NADP+. NADPH + NAD+ + H+ <=> NADP+ + NADH + H+ (R13176, EC 7.1.1.1). Catalysed by proton-translocating NAD(P)+ transhydrogenase subunit alpha: pntA (OA04_21640); proton-translocating NAD(P)+ transhydrogenase subunit beta: pntB (OA04_21650).
- dGDP <=> dGTP. dGTP + Pyruvate <=> dGDP + Phosphoenolpyruvate (R01858, EC 2.7.1.40). Catalysed by pyruvate kinase: pykF, pykA.
- dGDP <=> dGMP. ATP + dGMP <=> ADP + dGDP (R02090, EC 2.7.4.8). Catalysed by guanylate kinase: gmk.
- dCDP <=> dCMP. ATP + dCMP <=> ADP + dCDP (R01665, EC 2.7.4.25). Catalysed by CMP/dCMP kinase: cmk.
- 2-(alpha-D-Mannosyl)-3-phosphoglycerate <=> 2-O-(alpha-D-Mannosyl)-D-glycerate. 2-(alpha-D-Mannosyl)-3-phosphoglycerate + H2O <=> 2-O-(alpha-D-Mannosyl)-D-glycerate + Orthophosphate (R05790, EC 3.1.3.70). Catalysed by mannosyl-3-phosphoglycerate phosphatase: gpgP (OA04_22040).
- L-Alanine <=> D-Alanine (R00401, EC 5.1.1.1). Catalysed by alanine racemase: alr (OA04_37520).
- L-Arginine <=> D-Arginine (R00567, EC 5.1.1.10). Catalysed by amino-acid racemase: OA04_13460.
- D-Arginine <=> 5-Guanidino-2-oxopentanoate. D-Arginine + 2-Oxo acid <=> 5-Guanidino-2-oxopentanoate + D-Amino acid (R02924, EC 2.6.1.21). Catalysed by D-alanine transaminase: dat_2.
- Indole <=> L-Tryptophan. L-Serine + Indole <=> L-Tryptophan + H2O (R00674, EC 4.2.1.20). Catalysed by tryptophan synthase alpha chain: trpA; tryptophan synthase beta chain: trpB.
- Pyridoxal phosphate <=> Pyridoxamine phosphate. Pyridoxamine phosphate + H2O + Oxygen <=> Pyridoxal phosphate + Ammonia + Hydrogen peroxide (R00277, EC 1.4.3.5). Catalysed by pyridoxamine 5'-phosphate oxidase: pdxH.
- Pyridoxamine phosphate <=> Pyridoxamine. ATP + Pyridoxamine <=> ADP + Pyridoxamine phosphate (R02493, EC 2.7.1.35). Catalysed by pyridoxine kinase: pdxY.
- D-Gluconic acid <=> 6-Phospho-D-gluconate. ATP + D-Gluconic acid <=> ADP + 6-Phospho-D-gluconate (R01737, EC 2.7.1.12). Catalysed by gluconokinase: gntK (OA04_42140).
- 2-Dehydro-3-deoxy-D-gluconate <=> (4S)-4,6-Dihydroxy-2,5-dioxohexanoate. 2-Dehydro-3-deoxy-D-gluconate + NAD+ <=> (4S)-4,6-Dihydroxy-2,5-dioxohexanoate + NADH + H+ (R01542, EC 1.1.1.127). Catalysed by 2-dehydro-3-deoxy-D-gluconate 5-dehydrogenase: kduD (OA04_23520).
- O-Phospho-L-serine <=> L-Cysteine. O-Phospho-L-serine + Hydrogen sulfide <=> L-Cysteine + Orthophosphate (R07274, EC 2.5.1.47). Catalysed by cysteine synthase: cysK.
- Thiamine <=> Thiamin monophosphate. ATP + Thiamine <=> ADP + Thiamin monophosphate (R02134, EC 2.7.1.89). Catalysed by thiamine kinase: thiK (OA04_17550).
- Thymine <=> Thymidine. Thymidine + Orthophosphate <=> Thymine + 2-Deoxy-D-ribose 1-phosphate (R01570, EC 2.4.2.2, 2.4.2.4). Catalysed by thymidine phosphorylase: deoA (OA04_06970); purine/pyrimidine-nucleoside phosphorylase: OA04_11450.
- Thymidine <=> dTMP. ATP + Thymidine <=> ADP + dTMP (R01567, EC 2.7.1.21). Catalysed by thymidine kinase: tdk (OA04_22750).
- dTTP <=> dTMP. dTTP + H2O <=> dTMP + Diphosphate (R11323, EC 3.6.1.9, 3.6.1.-). Catalysed by nucleoside triphosphate diphosphatase: mazG; nucleoside triphosphate pyrophosphatase: yhdE.
- dTMP <=> Thymine. dTMP + H2O <=> Thymine + 2-Deoxy-D-ribose 1-phosphate (R12956, EC 3.2.2.10). Catalysed by pyrimidine/purine-5'-nucleotide nucleosidase: OA04_10750.
- Thymidine <=> dTMP. dTMP + H2O <=> Thymidine + Orthophosphate (R01569, EC 3.1.3.5, 3.1.3.89). Catalysed by 5'-deoxynucleotidase: yfbR; 5'-nucleotidase / UDP-sugar diphosphatase: ushA.
- 7,8-Diaminononanoate <=> 8-Amino-7-(carboxyamino)nonanoate. 7,8-Diaminononanoate + CO2 <=> 8-Amino-7-(carboxyamino)nonanoate (R12933, EC 6.3.3.3). Catalysed by dethiobiotin synthetase: ynfK, bioD_1.
- 3-Hydroxypimeloyl-CoA <=> 3-Oxopimeloyl-CoA. 3-Hydroxypimeloyl-CoA + NAD+ <=> 3-Oxopimeloyl-CoA + NADH + H+ (R05305, EC 1.1.1.35). Catalysed by 3-hydroxyacyl-CoA dehydrogenase / enoyl-CoA hydratase / 3-hydroxybutyryl-CoA epimerase: fadJ; 3-hydroxyacyl-CoA dehydrogenase / enoyl-CoA hydratase / 3-hydroxybutyryl-CoA epimerase / enoyl-CoA isomerase: fadB.
- 3-Oxopimeloyl-CoA <=> Glutaryl-CoA. 3-Oxopimeloyl-CoA + CoA <=> Glutaryl-CoA + Acetyl-CoA (R05586, EC 2.3.1.16). Catalysed by acetyl-CoA acyltransferase: fadA, fadI.
- Biotin <=> Biotinyl-5'-AMP. ATP + Biotin <=> Diphosphate + Biotinyl-5'-AMP (R01074, EC 6.3.4.15). Catalysed by BirA family transcriptional regulator, biotin operon repressor / biotin---[acetyl-CoA-carboxylase] ligase: birA (OA04_02360).
- Biotinyl-5'-AMP <=> Holo-[carboxylase]. Biotinyl-5'-AMP + Apo-[carboxylase] <=> AMP + Holo-[carboxylase] (R05145, EC 6.3.4.15). Catalysed by BirA family transcriptional regulator, biotin operon repressor / biotin---[acetyl-CoA-carboxylase] ligase: birA.
- (S)-Allantoin <=> (R)(-)-Allantoin (R03925, EC 5.1.99.3). Catalysed by allantoin racemase: hyuE (OA04_07710).
- Allantoate <=> (S)-Ureidoglycine. Allantoate + H2O <=> (S)-Ureidoglycine + Ammonia + CO2 (R02423, EC 3.5.3.9). Catalysed by allantoate deiminase: OA04_35710.
- Urea <=> Urea-1-carboxylate. ATP + Urea + HCO3- <=> ADP + Orthophosphate + Urea-1-carboxylate (R00774, EC 6.3.4.6). Catalysed by urea/guanidine carboxylase: OA04_18620, ucaA (OA04_21110).
- Urea-1-carboxylate <=> CO2. Urea-1-carboxylate + H2O <=> 2 CO2 + 2 Ammonia (R00005, EC 3.5.1.54). Catalysed by allophanate hydrolase: ucaB (OA04_21100).
- HCO3- <=> CO2. HCO3- + H+ <=> CO2 + H2O (R10092, EC 4.2.1.1). Catalysed by carbonic anhydrase: OA04_05040, cahB (OA04_34160); carbonic anhydrase: cahA (OA04_02910).
- (S)-Ureidoglycine <=> Glycine. (S)-Ureidoglycine + Glyoxylate <=> Glycine + Oxalureate (R10908, EC 2.6.1.112). Catalysed by (S)-ureidoglycine---glyoxylate transaminase: pucG (OA04_35720).
- Maltose <=> D-Glucose. Maltose + H2O <=> 2 D-Glucose (R00028, EC 3.2.1.20). Catalysed by alpha-glucosidase: lfaA.
- Maltose <=> D-Glucose. Amylose + n D-Glucose <=> n Maltose (R05196, EC 2.4.1.25). Catalysed by 4-alpha-glucanotransferase: malQ.
- Tetrahydrobiopterin <=> 7,8-Dihydrobiopterin. Tetrahydrobiopterin + NADP+ <=> 7,8-Dihydrobiopterin + NADPH + H+ (R11765, EC 1.5.1.3). Catalysed by dihydrofolate reductase: folA.
- O-Acetyl-L-serine <=> S-Sulfo-L-cysteine. O-Acetyl-L-serine + Thiosulfate <=> S-Sulfo-L-cysteine + Acetate (R03132, EC 2.5.1.144). Catalysed by S-sulfo-L-cysteine synthase (O-acetyl-L-serine-dependent): cysM (OA04_08880).
- Naringenin <=> Naringenin 7-O-beta-D-glucoside. Naringenin 7-O-beta-D-glucoside + H2O <=> Naringenin + beta-D-Glucose (R13081, EC 3.2.1.21). Catalysed by beta-glucosidase: bglX.
- L-2,4-Diaminobutanoate <=> 1,3-Diaminopropane. L-2,4-Diaminobutanoate <=> 1,3-Diaminopropane + CO2 (R07650, EC 4.1.1.86). Catalysed by L-2,4-diaminobutyrate decarboxylase: ddc (OA04_22000).
- (S)-4-Hydroxymandelonitrile <=> Dhurrin. Dhurrin + H2O <=> (S)-4-Hydroxymandelonitrile + beta-D-Glucose (R10035, EC 3.2.1.21). Catalysed by beta-glucosidase: bglX.
- Reduced FMN <=> FMN. Reduced FMN + NADP+ <=> FMN + NADPH + H+ (R05706, EC 1.5.1.39). Catalysed by FMN reductase [NAD(P)H]: OA04_03910.
- Reduced FMN <=> Prenylated FMNH2. Dimethylallyl phosphate + Reduced FMN <=> Prenylated FMNH2 + Orthophosphate (R11225, EC 2.5.1.129). Catalysed by flavin prenyltransferase: ubiX.
- L-Ribulose 5-phosphate <=> L-Ribulose. ATP + L-Ribulose <=> ADP + L-Ribulose 5-phosphate (R02439, EC 2.7.1.16). Catalysed by L-ribulokinase: araB.
- S-(Hydroxymethyl)glutathione <=> S-Formylglutathione. S-(Hydroxymethyl)glutathione + NAD+ <=> S-Formylglutathione + NADH + H+ (R06983, EC 1.1.1.284). Catalysed by S-(hydroxymethyl)glutathione dehydrogenase / alcohol dehydrogenase: adhC.
- S-Formylglutathione <=> Formate. S-Formylglutathione + H2O <=> Formate + Glutathione (R00527, EC 3.1.2.12). Catalysed by S-formylglutathione hydrolase: yeiG (OA04_26120).
- Molybdoenzyme molybdenum cofactor <=> Guanylyl molybdenum cofactor. Molybdoenzyme molybdenum cofactor + GTP <=> Guanylyl molybdenum cofactor + Diphosphate (R11581, EC 2.7.7.77). Catalysed by molybdenum cofactor guanylyltransferase: mobA (OA04_00220).
- 5-Oxoproline <=> L-Glutamate. ATP + 5-Oxoproline + 2 H2O <=> ADP + Orthophosphate + L-Glutamate (R00251, EC 3.5.2.9). Catalysed by 5-oxoprolinase (ATP-hydrolysing) subunit A: OA04_14290; 5-oxoprolinase (ATP-hydrolysing) subunit B: OA04_14270; 5-oxoprolinase (ATP-hydrolysing) subunit C: OA04_14280.
- Propanoate <=> Propanoyl-CoA. ATP + Propanoate + CoA <=> AMP + Diphosphate + Propanoyl-CoA (R00925, EC 6.2.1.1). Catalysed by acetyl-CoA synthetase: acs.
- Propanoate <=> Propanoyl phosphate. ATP + Propanoate <=> ADP + Propanoyl phosphate (R01353, EC 2.7.2.1). Catalysed by acetate kinase: ackA.
- D-Tagatose 6-phosphate <=> D-Tagatose 1,6-bisphosphate. D-Tagatose 6-phosphate + ATP <=> D-Tagatose 1,6-bisphosphate + ADP (R03236, EC 2.7.1.11). Catalysed by 6-phosphofructokinase 1: OA04_23060, pfkA.
- D-Tagatose 1,6-bisphosphate <=> D-Glyceraldehyde 3-phosphate. D-Tagatose 1,6-bisphosphate <=> Glycerone phosphate + D-Glyceraldehyde 3-phosphate (R01069, EC 4.1.2.40). Catalysed by tagatose 1,6-diphosphate aldolase: OA04_23120.
- D-Tagatose 6-phosphate <=> D-Tagatose 1,6-bisphosphate. CTP + D-Tagatose 6-phosphate <=> CDP + D-Tagatose 1,6-bisphosphate (R03237, EC 2.7.1.11). Catalysed by 6-phosphofructokinase 1: OA04_23060, pfkA.
- D-Tagatose 6-phosphate <=> D-Tagatose 1,6-bisphosphate. UTP + D-Tagatose 6-phosphate <=> UDP + D-Tagatose 1,6-bisphosphate (R03238, EC 2.7.1.11). Catalysed by 6-phosphofructokinase 1: OA04_23060, pfkA.
- D-Tagatose 6-phosphate <=> D-Tagatose 1,6-bisphosphate. ITP + D-Tagatose 6-phosphate <=> IDP + D-Tagatose 1,6-bisphosphate (R03239, EC 2.7.1.11). Catalysed by 6-phosphofructokinase 1: OA04_23060, pfkA.
- myo-Inositol 4-phosphate <=> myo-Inositol. myo-Inositol 4-phosphate + H2O <=> myo-Inositol + Orthophosphate (R01186, EC 3.1.3.25). Catalysed by myo-inositol-1(or 4)-monophosphatase: suhB.
- Agmatine <=> N-Carbamoylputrescine. Agmatine + H2O <=> N-Carbamoylputrescine + Ammonia (R01416, EC 3.5.3.12). Catalysed by agmatine deiminase: aguA (OA04_43640).
- N-Carbamoylputrescine <=> Putrescine. N-Carbamoylputrescine + H2O <=> Putrescine + CO2 + Ammonia (R01152, EC 3.5.1.53). Catalysed by N-carbamoylputrescine amidase: aguB (OA04_43650).
- 4-Aminobutyraldehyde <=> 4-Aminobutanoate. 4-Aminobutyraldehyde + NAD+ + H2O <=> 4-Aminobutanoate + NADH + H+ (R02549, EC 1.2.1.19). Catalysed by aminobutyraldehyde dehydrogenase: OA04_28660.
- Putrescine <=> 4-Aminobutyraldehyde. Putrescine + 2-Oxoglutarate <=> 4-Aminobutyraldehyde + L-Glutamate (R01155, EC 2.6.1.82). Catalysed by putrescine aminotransferase: patA.
- 3,4-Dihydroxymandelaldehyde <=> 3,4-Dihydroxyphenylethyleneglycol. 3,4-Dihydroxyphenylethyleneglycol + NAD+ <=> 3,4-Dihydroxymandelaldehyde + NADH + H+ (R04880, EC 1.1.1.1). Catalysed by S-(hydroxymethyl)glutathione dehydrogenase / alcohol dehydrogenase: adhC; acetaldehyde dehydrogenase / alcohol dehydrogenase: adhE.
- L-Glutamate 5-semialdehyde <=> L-Glutamate. L-Glutamate 5-semialdehyde + NAD+ + H2O <=> L-Glutamate + NADH + H+ (R00245, EC 1.2.1.88). Catalysed by RHH-type transcriptional regulator, proline utilization regulon repressor / proline dehydrogenase / delta 1-pyrroline-5-carboxylate dehydrogenase: putA.
- 3'-Phosphoadenylyl sulfate <=> Adenylyl sulfate. 3'-Phosphoadenylyl sulfate + H2O <=> Adenylyl sulfate + Orthophosphate (R00508, EC 3.1.3.7). Catalysed by 3'(2'), 5'-bisphosphate nucleotidase: cysQ (OA04_36900).
- D-Galactose <=> D-Tagatose (R13545, EC 5.3.1.4). Catalysed by L-arabinose isomerase: araA.
- Lactose <=> alpha-D-Glucose + D-Galactose. Lactose + H2O <=> alpha-D-Glucose + D-Galactose (R01678, EC 3.2.1.23). Catalysed by beta-galactosidase: lacZ (OA04_29140).
- Raffinose <=> Sucrose. Raffinose + H2O <=> D-Galactose + Sucrose (R01103, EC 3.2.1.22). Catalysed by alpha-galactosidase: rafA (OA04_07320).
- Raffinose <=> Melibiose. Raffinose + H2O <=> Melibiose + D-Fructose (R02410, EC 3.2.1.26). Catalysed by beta-fructofuranosidase: scrB.
- Melibiose <=> D-Glucose. Melibiose + H2O <=> D-Galactose + D-Glucose (R01101, EC 3.2.1.22). Catalysed by alpha-galactosidase: rafA.
- Stachyose <=> D-Gal alpha 1->6D-Gal alpha 1->6D-Glucose. Stachyose + H2O <=> D-Gal alpha 1->6D-Gal alpha 1->6D-Glucose + D-Fructose (R03635, EC 3.2.1.26). Catalysed by beta-fructofuranosidase: scrB.
- D-Gal alpha 1->6D-Gal alpha 1->6D-Glucose <=> D-Galactose. D-Gal alpha 1->6D-Gal alpha 1->6D-Glucose + H2O <=> D-Galactose + Melibiose (R05549, EC 3.2.1.22). Catalysed by alpha-galactosidase: rafA.
- Raffinose <=> Stachyose. Stachyose + H2O <=> Raffinose + D-Galactose (R03634, EC 3.2.1.22). Catalysed by alpha-galactosidase: rafA.
- sn-Glycerol 3-phosphate <=> Glycerone phosphate. sn-Glycerol 3-phosphate + NAD+ <=> Glycerone phosphate + NADH + H+ (R00842, EC 1.1.1.94). Catalysed by glycerol-3-phosphate dehydrogenase (NAD(P)+): gpsA (OA04_01910).
- sn-Glycerol 3-phosphate <=> Glycerone phosphate. sn-Glycerol 3-phosphate + NADP+ <=> Glycerone phosphate + NADPH + H+ (R00844, EC 1.1.1.94). Catalysed by glycerol-3-phosphate dehydrogenase (NAD(P)+): gpsA.
- sn-Glycerol 3-phosphate <=> Glycerol. ATP + Glycerol <=> ADP + sn-Glycerol 3-phosphate (R00847, EC 2.7.1.30). Catalysed by glycerol kinase: glpK (OA04_43560).
- sn-Glycerol 3-phosphate <=> Glycerone phosphate. sn-Glycerol 3-phosphate + FAD <=> Glycerone phosphate + FADH2 (R00848, EC 1.1.5.3). Catalysed by glycerol-3-phosphate dehydrogenase: glpD (OA04_41980), glpA (OA04_42210); glycerol-3-phosphate dehydrogenase subunit B: glpB (OA04_42200); glycerol-3-phosphate dehydrogenase subunit C: glpC (OA04_42190).
- sn-Glycerol 3-phosphate <=> 1-Acyl-sn-glycerol 3-phosphate. Acyl phosphate + sn-Glycerol 3-phosphate <=> 1-Acyl-sn-glycerol 3-phosphate + Orthophosphate (R12241, EC 2.3.1.275). Catalysed by acyl phosphate:glycerol-3-phosphate acyltransferase: plsY (OA04_36800).
- 1-Organyl-2-lyso-sn-glycero-3-phosphocholine <=> 1-Radyl-2-acyl-sn-glycero-3-phosphocholine. 1-Radyl-2-acyl-sn-glycero-3-phosphocholine + H2O <=> 1-Organyl-2-lyso-sn-glycero-3-phosphocholine + Carboxylate (R07387, EC 3.1.1.4). Catalysed by phospholipase A1/A2: pldA.
- 1,2-Diacyl-sn-glycerol <=> Phosphatidate. ATP + 1,2-Diacyl-sn-glycerol <=> ADP + Phosphatidate (R02240, EC 2.7.1.107). Catalysed by diacylglycerol kinase (ATP): dgkA (OA04_05930).
- N-Acetyl-D-glucosamine 6-phosphate <=> D-Glucosamine 6-phosphate. N-Acetyl-D-glucosamine 6-phosphate + H2O <=> D-Glucosamine 6-phosphate + Acetate (R02059, EC 3.5.1.25). Catalysed by N-acetylglucosamine-6-phosphate deacetylase: nagA (OA04_14020).
- N-Acetyl-D-glucosamine 6-phosphate <=> N-Acetylmuramic acid 6-phosphate. (R)-Lactate + N-Acetyl-D-glucosamine 6-phosphate <=> N-Acetylmuramic acid 6-phosphate + H2O (R08555, EC 4.2.1.126). Catalysed by N-acetylmuramic acid 6-phosphate etherase: murQ (OA04_33440).
- 3-(Methylthio)propanoate <=> 1,2-Dihydroxy-5-(methylthio)pent-1-en-3-one. 1,2-Dihydroxy-5-(methylthio)pent-1-en-3-one + Oxygen <=> 3-(Methylthio)propanoate + Formate + CO (R07363, EC 1.13.11.53). Catalysed by 1,2-dihydroxy-3-keto-5-methylthiopentene dioxygenase: mtnD_2, mtnD.
- Phytic acid <=> Inositol 1,2,3,5,6-pentakisphosphate. Phytic acid + H2O <=> Inositol 1,2,3,5,6-pentakisphosphate + Orthophosphate (R03372, EC 3.1.3.26). Catalysed by 4-phytase / acid phosphatase: OA04_42630.
- Lactosylceramide <=> Globotriaosylceramide. H2O + Globotriaosylceramide <=> D-Galactose + Lactosylceramide (R05961, EC 3.2.1.22). Catalysed by alpha-galactosidase: rafA.
- Pectate <=> D-Galacturonate. Pectate + H2O <=> D-Galacturonate + Pectate (R01982, EC 3.2.1.15). Catalysed by polygalacturonase: pehA.
- Pectate <=> 4-(4-Deoxy-alpha-D-gluc-4-enuronosyl)-D-galacturonate. Pectate <=> 4-(4-Deoxy-alpha-D-gluc-4-enuronosyl)-D-galacturonate + Pectate (R02361, EC 4.2.2.2, 4.2.2.9). Catalysed by pectate lyase: pelP (OA04_21040), OA04_31130, pelA (OA04_41190), pelB (OA04_41200), pelC (OA04_41210); pectate disaccharide-lyase: pelW (OA04_23530); pectate disaccharide-lyase: pelX (OA04_45670).
- 4-(4-Deoxy-alpha-D-gluc-4-enuronosyl)-D-galacturonate <=> 5-Dehydro-4-deoxy-D-glucuronate. 4-(4-Deoxy-alpha-D-gluc-4-enuronosyl)-D-galacturonate <=> 2 5-Dehydro-4-deoxy-D-glucuronate (R04382, EC 4.2.2.6). Catalysed by oligogalacturonide lyase: ogl (OA04_23780).
- 5-Dehydro-4-deoxy-D-glucuronate <=> (4S)-4,6-Dihydroxy-2,5-dioxohexanoate (R04383, EC 5.3.1.17). Catalysed by 4-deoxy-L-threo-5-hexosulose-uronate ketol-isomerase: kduI2 (OA04_41800).
- Digalacturonate <=> 4-Deoxy-L-threo-hex-4-enopyranuronate. Digalacturonate <=> 4-Deoxy-L-threo-hex-4-enopyranuronate + D-Galacturonate (R13198, EC 4.2.2.6). Catalysed by oligogalacturonide lyase: ogl.
- 4-Deoxy-L-threo-hex-4-enopyranuronate <=> 5-Dehydro-4-deoxy-D-glucuronate (R13196, EC 4.2.99.25). Catalysed by unsaturated pyranuronate lyase: kdgF (OA04_23510).
- CDP-diacylglycerol <=> Phosphatidylglycerophosphate. CDP-diacylglycerol + sn-Glycerol 3-phosphate <=> CMP + Phosphatidylglycerophosphate (R01801, EC 2.7.8.5). Catalysed by CDP-diacylglycerol---glycerol-3-phosphate 3-phosphatidyltransferase: pgsA (OA04_16090).
- Phosphatidylglycerophosphate <=> Phosphatidylglycerol. Phosphatidylglycerophosphate + H2O <=> Phosphatidylglycerol + Orthophosphate (R02029, EC 3.1.3.27). Catalysed by phosphatidylglycerophosphatase A: pgpA (OA04_11770); phosphatidylglycerophosphatase B: pgpB (OA04_18890).
- Cardiolipin <=> Phosphatidylglycerol. 2 Phosphatidylglycerol <=> Cardiolipin + Glycerol (R07390, EC 2.7.8.-). Catalysed by cardiolipin synthase A/B: clsA (OA04_22660).
- D-Glucose 6-phosphate <=> D-Glucose. ATP + D-Glucose <=> ADP + D-Glucose 6-phosphate (R00299, EC 2.7.1.2). Catalysed by glucokinase: glk.
- D-Glucose 6-phosphate <=> D-Fructose 6-phosphate (R00771, EC 5.3.1.9). Catalysed by glucose-6-phosphate isomerase: pgi.
- D-Ornithine <=> 5-Amino-2-oxopentanoic acid. D-Ornithine + 2-Oxo acid <=> 5-Amino-2-oxopentanoic acid + D-Amino acid (R02459, EC 2.6.1.21). Catalysed by D-alanine transaminase: dat_2.
- Lactosylceramide <=> Glucosylceramide. Lactosylceramide + H2O <=> Glucosylceramide + D-Galactose (R03355, EC 3.2.1.23). Catalysed by beta-galactosidase: lacZ.
- Glutathione <=> Cys-Gly. Glutathione + H2O <=> Cys-Gly + L-Glutamate (R00494, EC 3.4.19.13). Catalysed by gamma-glutamyltranspeptidase / glutathione hydrolase: ggtA (OA04_44620).
- Cys-Gly <=> Glycine + L-Cysteine. Cys-Gly + H2O <=> L-Cysteine + Glycine (R00899, EC 3.4.11.1, 3.4.11.2, 3.4.11.23, 3.4.13.-). Catalysed by leucyl aminopeptidase: pepA (OA04_04550); aminopeptidase N: pepN (OA04_24790); dipeptidase D: pepD (OA04_35540); PepB aminopeptidase: pepB (OA04_33100).
- Glutathione <=> (5-L-Glutamyl)-L-amino acid. Glutathione + L-Amino acid <=> Cys-Gly + (5-L-Glutamyl)-L-amino acid (R01262, EC 2.3.2.2). Catalysed by gamma-glutamyltranspeptidase / glutathione hydrolase: ggtA.
- Glutathione <=> R-S-Glutathione. RX + Glutathione <=> Halide + R-S-Glutathione (R03522, EC 2.5.1.18). Catalysed by glutathione S-transferase: OA04_11160, gstA (OA04_18810), gstB (OA04_26010), OA04_26130, OA04_27150, OA04_33960.
- R-S-Glutathione <=> R-S-Cysteinylglycine. R-S-Glutathione + H2O <=> R-S-Cysteinylglycine + L-Glutamate (R03916, EC 2.3.2.2). Catalysed by gamma-glutamyltranspeptidase / glutathione hydrolase: ggtA.
- R-S-Cysteinylglycine <=> S-Substituted L-cysteine. R-S-Cysteinylglycine + H2O <=> S-Substituted L-cysteine + Glycine (R04951, EC 3.4.11.1, 3.4.11.2, 3.4.11.23, 3.4.13.-). Catalysed by leucyl aminopeptidase: pepA; aminopeptidase N: pepN; dipeptidase D: pepD; PepB aminopeptidase: pepB.
- Glutathione disulfide <=> Glutathione. 2 Glutathione + NADP+ <=> Glutathione disulfide + NADPH + H+ (R00115, EC 1.8.1.7). Catalysed by glutathione reductase (NADPH): gor (OA04_00720).
- Glutathione <=> 5-Oxoproline + Cys-Gly. Glutathione <=> Cys-Gly + 5-Oxoproline (R11861, EC 4.3.2.7). Catalysed by glutathione-specific gamma-glutamylcyclotransferase: chaC (OA04_20040).
- Glutathione disulfide <=> Glutathione. Hydrogen peroxide + 2 Glutathione <=> Glutathione disulfide + 2 H2O (R00274, EC 1.11.1.9). Catalysed by glutathione peroxidase: btuE (OA04_17790).
- Pyridoxal <=> Pyridoxal phosphate. Pyridoxal phosphate + H2O <=> Pyridoxal + Orthophosphate (R00173, EC 3.1.3.74). Catalysed by pyridoxal phosphatase: ybhA (OA04_14830); sugar-phosphatase / pyridoxal phosphatase: OA04_42240.
- 4-Hydroxy-2-oxoglutarate <=> Glyoxylate. 4-Hydroxy-2-oxoglutarate <=> Pyruvate + Glyoxylate (R00470, EC 4.1.3.42). Catalysed by 2-dehydro-3-deoxyphosphogluconate aldolase / (4S)-4-hydroxy-2-oxoglutarate aldolase: eda.
- L-Asparagine <=> L-Aspartate. ATP + L-Aspartate + Ammonia <=> AMP + Diphosphate + L-Asparagine (R00483, EC 6.3.1.1). Catalysed by aspartate--ammonia ligase: asnA (OA04_00030).
- L-Asparagine <=> L-Aspartate. L-Asparagine + H2O <=> L-Aspartate + Ammonia (R00485, EC 3.5.1.1). Catalysed by L-asparaginase: ansB (OA04_11430), ansA (OA04_22910); L-asparaginase / beta-aspartyl-peptidase: iaaA (OA04_01510).
- L-Asparagine <=> L-Aspartate. ATP + L-Aspartate + L-Glutamine + H2O <=> AMP + Diphosphate + L-Asparagine + L-Glutamate (R00578, EC 6.3.5.4). Catalysed by asparagine synthase (glutamine-hydrolysing): asnB (OA04_14000).
- ITP <=> IDP. ITP + H2O <=> IDP + Orthophosphate (R00719, EC 3.6.1.73). Catalysed by inosine/xanthosine triphosphatase: OA04_39440.
- ITP <=> IMP. ITP + H2O <=> IMP + Diphosphate (R00720, EC 3.6.1.66). Catalysed by XTP/dITP diphosphohydrolase: OA04_37220; nucleoside triphosphate diphosphatase: mazG.
- ITP <=> IDP. ATP + IDP <=> ADP + ITP (R00722, EC 2.7.4.6). Catalysed by nucleoside-diphosphate kinase: ndk.
- Ethanol <=> Acetaldehyde. Ethanol + NADP+ <=> Acetaldehyde + NADPH + H+ (R00746, EC 1.1.1.2). Catalysed by alcohol/geraniol dehydrogenase (NADP+): ahr (OA04_32470); alcohol dehydrogenase (NADP+): OA04_39940.
- Ethanol <=> Acetaldehyde. Ethanol + NAD+ <=> Acetaldehyde + NADH + H+ (R00754, EC 1.1.1.1). Catalysed by S-(hydroxymethyl)glutathione dehydrogenase / alcohol dehydrogenase: adhC; acetaldehyde dehydrogenase / alcohol dehydrogenase: adhE.
- Maltose 6'-phosphate <=> D-Glucose 6-phosphate. H2O + Maltose 6'-phosphate <=> D-Glucose + D-Glucose 6-phosphate (R00838, EC 3.2.1.122). Catalysed by maltose-6'-phosphate glucosidase: aglB.
- D-Ribose <=> D-Ribose 5-phosphate. ATP + D-Ribose <=> ADP + D-Ribose 5-phosphate (R01051, EC 2.7.1.15). Catalysed by ribokinase: rbsK (OA04_00140).
- ADP-ribose <=> D-Ribose 5-phosphate. ADP-ribose + H2O <=> AMP + D-Ribose 5-phosphate (R01054, EC 3.6.1.13, 3.6.1.-). Catalysed by ADP-ribose diphosphatase: nudF (OA04_03720); ADP compounds hydrolase: nudE (OA04_41520).
- Butanal <=> Butanoyl-CoA. Butanal + CoA + NAD+ <=> Butanoyl-CoA + NADH + H+ (R01172, EC 1.2.1.10). Catalysed by acetaldehyde dehydrogenase / alcohol dehydrogenase: adhE.
- O-Acetyl-L-homoserine <=> L-Homocysteine. O-Acetyl-L-homoserine + Hydrogen sulfide <=> L-Homocysteine + Acetate (R01287, EC 2.5.1.49). Catalysed by O-acetylhomoserine (thiol)-lyase: OA04_08090.
- 2-Oxosuccinamate <=> Oxaloacetate. 2-Oxosuccinamate + H2O <=> Oxaloacetate + Ammonia (R00348, EC 3.5.1.3). Catalysed by omega-amidase: mtnU.
- Phenyllactate <=> Phenylpyruvate. Phenyllactate + NAD+ <=> Phenylpyruvate + NADH + H+ (R01370, EC 1.1.1.237). Catalysed by hydroxycarboxylate dehydrogenase B: OA04_24140, OA04_28810.
- Phenyllactate <=> Phenylpyruvate. Phenyllactate + NADP+ <=> Phenylpyruvate + NADPH + H+ (R01371, EC 1.1.1.237). Catalysed by hydroxycarboxylate dehydrogenase B: OA04_24140, OA04_28810.
- Acyl-[acyl-carrier protein] <=> trans-2,3-Dehydroacyl-[acyl-carrier protein]. Acyl-[acyl-carrier protein] + NADP+ <=> trans-2,3-Dehydroacyl-[acyl-carrier protein] + NADPH + H+ (R01404, EC 1.3.1.10). Catalysed by enoyl-[acyl-carrier protein] reductase I: fabI.
- 1,4-beta-D-Xylan <=> D-Xylose. D-Xylose + 1,4-beta-D-Xylan <=> 1,4-beta-D-Xylan + H2O (R01433, EC 3.2.1.37). Catalysed by xylan 1,4-beta-xylosidase: xynB (OA04_38910).
- D-Xylose <=> D-Xylulose (R01432, EC 5.3.1.5). Catalysed by xylose isomerase: xylA.
- Cob(I)alamin <=> Cobamide coenzyme. ATP + Cob(I)alamin <=> Triphosphate + Cobamide coenzyme (R01492, EC 2.5.1.17). Catalysed by cob(I)alamin adenosyltransferase: btuR.
